Nicotinate and nicotinamide metabolism - Francisella philomiragia O#319-036
KEGG pathway fpm00760
Organism: Francisella philomiragia O#319-036 (Prokaryotes > Bacteria > other Gammaproteobacteria > Francisella)
Derived from the reference map by orthology, which does not show that the pathway is active here.
Class: Metabolism > Metabolism of cofactors and vitamins

[NAD biosynthesis, aspartate => quinolinate => NAD (module M00115, partly present)]
1) L-Aspartate => Iminoaspartate. L-Aspartate + Oxygen <=> Iminoaspartate + Hydrogen peroxide (R00481, EC 1.4.3.16). Catalysed by L-aspartate oxidase: nadB (LA56_343).
2) Iminoaspartate => Quinolinate. Quinolinate + 2 H2O + Orthophosphate <=> Iminoaspartate + Glycerone phosphate (R04292, EC 2.5.1.72). Catalysed by quinolinate synthase: nadA (LA56_341).
3) Quinolinate => Nicotinate D-ribonucleotide. Nicotinate D-ribonucleotide + Diphosphate + CO2 <=> Quinolinate + 5-Phospho-alpha-D-ribose 1-diphosphate (R03348, EC 2.4.2.19). Catalysed by nicotinate-nucleotide pyrophosphorylase (carboxylating): nadC (LA56_342).
4) Nicotinate D-ribonucleotide <=> Deamino-NAD+. ATP + Nicotinate D-ribonucleotide <=> Diphosphate + Deamino-NAD+ (R03005, EC 2.7.7.1). Catalysed by bifunctional NMN adenylyltransferase/nudix hydrolase: LA56_1818.
5) Deamino-NAD+ => NAD+. ATP + Deamino-NAD+ + Ammonia <=> AMP + Diphosphate + NAD+ (R00189, EC 6.3.1.5). Catalysed by NAD+ synthase: nadE (LA56_755).

[Further reactions]
Succinate semialdehyde => Succinate. Succinate semialdehyde + NAD+ + H2O <=> Succinate + NADH + H+ (R00713, EC 1.2.1.16). Catalysed by succinate-semialdehyde dehydrogenase / glutarate-semialdehyde dehydrogenase: LA56_1470.
Succinate semialdehyde => Succinate. Succinate semialdehyde + NADP+ + H2O <=> Succinate + NADPH + H+ (R00714, EC 1.2.1.16, 1.2.1.79). Catalysed by succinate-semialdehyde dehydrogenase / glutarate-semialdehyde dehydrogenase: LA56_1470.
Nicotinate D-ribonucleoside <=> Nicotinate. Nicotinate D-ribonucleoside + Orthophosphate <=> Nicotinate + alpha-D-Ribose 1-phosphate + H+ (R02295, EC 2.4.2.1). Catalysed by purine-nucleoside phosphorylase: deoD (LA56_161).
Nicotinamide D-ribonucleotide <=> NAD+. ATP + Nicotinamide D-ribonucleotide <=> Diphosphate + NAD+ (R00137, EC 2.7.7.1). Catalysed by bifunctional NMN adenylyltransferase/nudix hydrolase: LA56_1818.
NAD+ => NADP+. ATP + NAD+ <=> ADP + NADP+ (R00104, EC 2.7.1.23). Catalysed by NAD+ kinase: LA56_891.
NAD+ <=> NADP+. NADPH + NAD+ <=> NADP+ + NADH (R00112, EC 1.6.1.1). Catalysed by NAD(P) transhydrogenase: LA56_575.
Nicotinamide D-ribonucleotide <=> Nicotinamide. Nicotinamide D-ribonucleotide + Diphosphate <=> Nicotinamide + 5-Phospho-alpha-D-ribose 1-diphosphate (R01271, EC 2.4.2.12). Catalysed by nicotinamide phosphoribosyltransferase: LA56_958.
Nicotinamide-beta-riboside <=> Nicotinamide. Nicotinamide-beta-riboside + Orthophosphate <=> Nicotinamide + alpha-D-Ribose 1-phosphate (R02294, EC 2.4.2.1). Catalysed by purine-nucleoside phosphorylase: deoD.
